One subsystem of 1199191.3 (emmamglass/PATHGENN), a genome-scale metabolic model of Legionella pneumophila subsp. pneumophila str. Thunder Bay: 4 reactions and 6 genes.
The model file names no subsystems; reactions are grouped by the subsystem or pathway that their identifiers have in BiGG, VMH, KEGG or MetaCyc, so a group may be only a fragment of its pathway.
Identifiers like lpn:lpg2262 are KEGG genes, often of other species, which seem to stand in for this genome's matching genes.

reaction | equation | compartment | EC | gene rule | PMID
Acetate Kinase (Ec:2.7.2.1) | ATP + Acetate <-> ADP + Acetylphosphate | cytosol | 2.7.2.1, 2.7.2.15 | lpn:lpg2262 or achr:C2U31_11105 | -
Acetyl-Coa:Phosphate Acetyltransferase | Phosphate + Acetyl-CoA <-> CoA + Acetylphosphate | cytosol | 2.3.1.8 | lpn:lpg2261 | -
(5-L-Glutamyl)-Peptide:Taurine 5-Glutamyltransferase | Taurine + (5-L-Glutamyl)-peptide <-> 5-Glutamyl-taurine + Peptide | cytosol | 2.3.2.2 | amd:AMED_0106 or lpn:lpg0549 | -
Taurine, 2-oxoglutarate:O2 oxidoreductase (sulfite-forming) | O2 + 2-Oxoglutarate + Taurine -> Aminoacetaldehyde + CO2 + Succinate + Sulfite | cytosol | 1.14.11.17 | dfs:HGD76_00735 | -

Genes: lpn:lpg2262, achr:C2U31_11105, amd:AMED_0106, lpn:lpg0549, lpn:lpg2261, dfs:HGD76_00735

Subsystem: Taurine and hypotaurine metabolism